Protein modification in Homo sapiens
Subsystem of HOP62 (SysBioChalmers/EnzymeConstrained_humanModels), a genome-scale metabolic model of Homo sapiens. It holds 5 reactions and 138 genes.

- [protein]-L-tyrosine + ATP => [protein]-tyrosine-phosphate + ADP + H+ in the cytosol. HMR_7617 (EC 2.7.10.1, 2.7.10.2, 2.7.12.1, 2.7.12.2), encoded by (ERBB2 and EGFR) or (MAP2K2 and MAP2K1) or DYRK4 or FYN or CLK1 or MAP2K3 or ROS1 or STYK1 or TNK2 or MAP2K4 or TIE1 or FGFR3 or TXK or MAP2K7 or FGFR1 or TYRO3 or JAK2 or ABL1 or FLT1 or CSK or DYRK1B or TYK2 or MET or EPHB6 or TESK1 or PTK7 or TTK or CLK4 or PDGFRB or EPHA4 or DYRK2 or EPHB2 or PDGFRA or TEC or MAP2K5 or IGF1R or EPHA2 or ABL2 or DYRK3 or FER or MERTK or DYRK1A or FGFR4 or JAK1 or RYK or MST1R or LMTK2 or AXL or SPRYD3 or PBK or ROR2 or PTK2 or INSR or PEAK1 or TNK1 or YES1 or CLK2 or CLK3 or FES or CSF1R or ROR1 or EPHB4 or SRC or DDR1 or LYN or PRAG1.
- [protein]-tyrosine-phosphate + H2O => [protein]-L-tyrosine + Pi in the cytosol. HMR_7618 (EC 3.1.3.48), encoded by PTPRN or PTPRU or EYA2 or PTPN3 or PTPN21 or PTPN18 or PTPN23 or CDC14A or PTPRH or CDC14B or DUSP12 or SSH1 or PTPN4 or MTMR3 or CDKN3 or CDC25B or EYA1 or PTPRS or DUSP3 or PTPMT1 or DUSP16 or PTPN6 or PTP4A1 or EYA4 or EPM2A or DUSP22 or DNAJC6 or DUSP1 or DUSP4 or PTPRB or PTPN12 or STYXL1 or PTPRE or PTPRA or DUSP5 or DUSP6 or SSH2 or PTPRF or DUSP10 or ACP1 or DUSP11 or PTPRG or PTPRJ or DUSP15 or PTPN14 or PTPRK or PTPRR or PTPRN2 or DUSP2 or PTPDC1 or EYA3 or CDC25C or DUSP23 or DUSP19 or PTPN13 or CDC25A or DUSP7 or DUSP18 or PTPN9 or SSH3 or PTPRM or PTPN2 or PTPN11 or PTP4A2 or PTP4A3 or DUSP28 or PTPN1 or CHMP4A or DUSP14.
- [protein]-L-citrulline + H2O => [protein] + citrulline in the cytosol. HMR_9735, no gene assigned.
- [protein] + arginine => [protein]-L-arginine + H2O in the cytosol. HMR_7621, no gene assigned.
- [protein]-L-arginine + H2O => [protein]-L-citrulline + NH4+ in the cytosol. HMR_7622 (EC 3.5.3.15), encoded by PADI1.

Genes: ERBB2, EGFR, MAP2K2, MAP2K1, DYRK4, FYN, CLK1, MAP2K3, ROS1, STYK1, TNK2, MAP2K4, TIE1, FGFR3, TXK, MAP2K7, FGFR1, TYRO3, JAK2, ABL1, FLT1, CSK, DYRK1B, TYK2, MET, EPHB6, TESK1, PTK7, TTK, CLK4, PDGFRB, EPHA4, DYRK2, EPHB2, PDGFRA, TEC, MAP2K5, IGF1R, EPHA2, ABL2, DYRK3, FER, MERTK, DYRK1A, FGFR4, JAK1, RYK, MST1R, LMTK2, AXL, SPRYD3, PBK, ROR2, PTK2, INSR, PEAK1, TNK1, YES1, CLK2, CLK3, FES, CSF1R, ROR1, EPHB4, SRC, DDR1, LYN, PRAG1, PTPRN, PTPRU, EYA2, PTPN3, PTPN21, PTPN18, PTPN23, CDC14A, PTPRH, CDC14B, DUSP12, SSH1, PTPN4, MTMR3, CDKN3, CDC25B, EYA1, PTPRS, DUSP3, PTPMT1, DUSP16, PTPN6, PTP4A1, EYA4, EPM2A, DUSP22, DNAJC6, DUSP1, DUSP4, PTPRB, PTPN12, STYXL1, PTPRE, PTPRA, DUSP5, DUSP6, SSH2, PTPRF, DUSP10, ACP1, DUSP11, PTPRG, PTPRJ, DUSP15, PTPN14, PTPRK, PTPRR, PTPRN2, DUSP2, PTPDC1, EYA3, CDC25C, DUSP23, DUSP19, PTPN13, CDC25A, DUSP7, DUSP18, PTPN9, SSH3, PTPRM, PTPN2, PTPN11, PTP4A2, PTP4A3, DUSP28, PTPN1, CHMP4A, DUSP14, PADI1